One subsystem of Lactobacillus fermentum IFO 3956 (Tjmoutinho/Lactobacillus), a genome-scale metabolic model of Limosilactobacillus fermentum IFO 3956: 9 reactions and 8 genes.
The model file names no subsystems; reactions are grouped by the subsystem or pathway that their identifiers have in BiGG, VMH, KEGG or MetaCyc, so a group may be only a fragment of its pathway.

1. ATP:(R)-mevalonate 5-phosphotransferase, EC 2.7.1.36
   ATP + Mevalonic acid <=> ADP + H+ + 5-phosphomevalonate  (cytosol)
   Genes: 334390_._5_._peg_._1316 or 334390_._5_._peg_._1860

2. ATP:(R)-5-phosphomevalonate phosphotransferase, EC 2.7.4.2
   ATP + H+ + 5-phosphomevalonate <=> ADP + 5-diphosphomevalonate  (cytosol)
   Genes: 334390_._5_._peg_._1318

3. ATP:(R)-5-diphosphomevalonate carboxy-lyase (adding ATP; isopentenyl-diphosphate-forming), EC 4.1.1.33
   ATP + 5-diphosphomevalonate => ADP + Phosphate + CO2 + Isopentenyldiphosphate  (cytosol)
   Genes: 334390_._5_._peg_._1317

4. Isopentenyl-diphosphate delta3-delta2-isomerase, EC 5.3.3.2
   Isopentenyldiphosphate <=> DMAPP  (cytosol)
   Genes: 334390_._5_._peg_._1319

5. Dimethylallyl-diphosphate:isopentenyl-diphosphate, EC 2.5.1.1
   Isopentenyldiphosphate + DMAPP => PPi + H+ + Geranyldiphosphate  (cytosol)
   Genes: 334390_._5_._peg_._1383

6. Geranyl-diphosphate:isopentenyl-diphosphate geranyltrans-transferase, EC 2.5.1.10
   Isopentenyldiphosphate + Geranyldiphosphate => PPi + H+ + Farnesyldiphosphate  (cytosol)
   Genes: 334390_._5_._peg_._1383 or 334390_._5_._peg_._1383

7. Undecaprenyl diphosphate synthase, EC 2.5.1.31
   8 Isopentenyldiphosphate + Farnesyldiphosphate <=> 8 PPi + 8 H+ + Bactoprenyl diphosphate  (cytosol)
   Genes: 334390_._5_._peg_._780

8. (2E,6E)-farnesyl-diphosphate:isopentenyl-diphosphate farnesyltranstransferase (adding 3 isopentenyl units), EC 2.5.1.83
   3 Isopentenyldiphosphate + Farnesyldiphosphate => 3 PPi + 3 H+ + all-trans-Hexaprenyl diphosphate  (cytosol)

9. (R)-Mevalonate:NAD+ oxidoreductase (CoA-acetylating), EC 1.1.1.88
   2 NAD + CoA + Mevalonic acid <=> 2 NADH + 2 H+ + HMG-CoA  (cytosol)
   Genes: 334390_._5_._peg_._200

Subsystem: Terpenoid backbone biosynthesis